BiGGr 42897_88: Reactions with no subsystem (part 2 of 4)
Organism: Shigella flexneri 2a (genome 42897.88)
581 reactions and 256 genes.

144. Acyl-phosphate:glycerol-3-phosphate acyltransferase (C18:0)
   sn-glycerol 3-phosphate(2-) + Octadecanoyl-phosphate (n-C18:0) => 1-stearoyl-sn-glycero-3-phosphate(2-) + hydron + phosphate  (cytosol)
   Genes: KCNLKOCK_04836

145. Enoyl-[acyl-carrier-protein] reductase (NADPH) (n-C18:0)
   hydron + NADPH(4-) + Trans-octadec-2-enoyl-[acyl-carrier protein] => NADP(3-) + Octadecanoyl-ACP (n-C18:0ACP)  (cytosol)
   Genes: KCNLKOCK_01894

146. 3-oxoacyl-[acyl-carrier-protein] reductase (n-C16:0)
   3-Oxohexadecanoyl-[acyl-carrier protein] + hydron + NADPH(4-) <=> R-3-hydroxypalmitoyl-[acyl-carrier protein] + NADP(3-)  (cytosol)
   Genes: KCNLKOCK_02106

147. 3-hydroxyacyl-[acyl-carrier-protein] dehydratase (n-C16:0)
   R-3-hydroxypalmitoyl-[acyl-carrier protein] => H2O + Trans-Hexadec-2-enoyl-[acyl-carrier protein]  (cytosol)
   Genes: KCNLKOCK_02326 or KCNLKOCK_03185

148. Enoyl-[acyl-carrier-protein] reductase (NADPH) (n-C16:0)
   hydron + NADPH(4-) + Trans-Hexadec-2-enoyl-[acyl-carrier protein] => NADP(3-) + Palmitoyl-ACP (n-C16:0ACP)  (cytosol)
   Genes: KCNLKOCK_01894

149. 3-oxoacyl-[acyl-carrier-protein] synthase (n-C18:0)
   hydron + Malonyl-[acyl-carrier protein] + Palmitoyl-ACP (n-C16:0ACP) => 3-Oxooctadecanoyl-[acyl-carrier protein] + Acyl carrier protein + CO2  (cytosol)
   Genes: KCNLKOCK_02104 or KCNLKOCK_00649

150. 3-oxoacyl-[acyl-carrier-protein] reductase (n-C18:0)
   3-Oxooctadecanoyl-[acyl-carrier protein] + hydron + NADPH(4-) <=> (R)-3-Hydroxyoctadecanoyl-[acyl-carrier protein] + NADP(3-)  (cytosol)
   Genes: KCNLKOCK_02106

151. 3-hydroxyacyl-[acyl-carrier-protein] dehydratase (n-C18:0)
   (R)-3-Hydroxyoctadecanoyl-[acyl-carrier protein] => H2O + Trans-octadec-2-enoyl-[acyl-carrier protein]  (cytosol)
   Genes: KCNLKOCK_02326 or KCNLKOCK_03185

152. Biomass reaction
   0.000223 (6R)-10-formyltetrahydrofolate(2-) [cytosol] + 2.6e-05 di-mu-sulfido-diiron(2+) [cytosol] + 0.000223 3-(all-trans-octaprenyl)benzene-1,2-diol [cytosol] + 0.00026 tetra-mu3-sulfido-tetrairon(2+) [cytosol] + 0.513689 L-alanine [cytosol] + 0.000223 (S)-S-adenosyl-L-methionine [cytosol] + 0.295792 L-argininium(1+) [cytosol] + 0.241055 L-asparagine [cytosol] + 0.241055 L-aspartate(1-) [cytosol] + 75.5522 ATP(4-) [cytosol] + 2e-06 biotinate [cytosol] + 0.005205 calcium(2+) [cytosol] + 0.005205 chloride [cytosol] + 0.000576 coenzyme A(4-) [cytosol] + 2.5e-05 cobalt(2+) [cytosol] + 0.133508 CTP(4-) [cytosol] + 0.000709 copper(2+) [cytosol] + 0.09158 L-cysteine zwitterion [cytosol] + 0.026166 dATP(4-) [cytosol] + 0.027017 dCTP(4-) [cytosol] + 0.027017 dGTP(4-) [cytosol] + 0.026166 dTTP(4-) [cytosol] + 0.000223 FAD [cytosol] + 0.006715 iron(2+) [cytosol] + 0.007808 iron(3+) [cytosol] + 0.26316 L-glutamine [cytosol] + 0.26316 L-glutamate(1-) [cytosol] + 0.612638 glycine [cytosol] + 0.215096 GTP(4-) [cytosol] + 70.0288 H2O [cytosol] + 0.094738 L-histidine zwitterion [cytosol] + 0.290529 L-isoleucine zwitterion [cytosol] + 0.195193 potassium(1+) [cytosol] + 0.019456 (KDO)2-lipid IVA(6-) [extracellular space] + 0.450531 L-leucine zwitterion [cytosol] + 0.343161 L-lysinium(1+) [cytosol] + 0.153686 L-methionine [cytosol] + 0.008675 magnesium(2+) [cytosol] + 0.000223 (6R)-5,10-methylenetetrahydrofolate(2-) [cytosol] + 0.000691 manganese(2+) [cytosol] + 7e-06 molybdate [cytosol] + 0.013894 Two disacharide linked murein units, pentapeptide crosslinked tetrapeptide (A2pm->D-ala) (middle of chain) [periplasm] + 0.001831 NAD(1-) [cytosol] + 0.000447 NADP(3-) [cytosol] + 0.013013 ammonium [cytosol] + 0.000323 nickel(2+) [cytosol] + 0.063814 1,2-dihexadecanoyl-sn-glycero-3-phosphoethanolamine zwitterion [periplasm] + 0.075214 Phosphatidylethanolamine (dihexadec-9enoyl, n-C16:1) [periplasm] + 0.185265 L-phenylalanine zwitterion [cytosol] + 0.000223 ferroheme b(2-) [cytosol] + 0.221055 L-proline [cytosol] + 0.000223 pyridoxal 5'-phosphate(2-) [cytosol] + 0.000223 riboflavin [cytosol] + 0.215792 L-serine [cytosol] + 0.000223 siroheme(8-) [cytosol] + 0.004338 sulfate [cytosol] + 9.8e-05 succinyl-CoA(5-) [cytosol] + 0.000223 (6S)-5,6,7,8-tetrahydrofolate(2-) [cytosol] + 0.000223 thiamine(1+) diphosphate(3-) [cytosol] + 0.253687 L-threonine zwitterion [cytosol] + 0.056843 L-tryptophan zwitterion [cytosol] + 0.137896 L-tyrosine [cytosol] + 5.5e-05 ditrans,polycis-undecaprenyl diphosphate(3-) [cytosol] + 0.144104 UTP(4-) [cytosol] + 0.423162 L-valine zwitterion [cytosol] + 0.000341 zinc(2+) [cytosol] => 75.3772 ADP(3-) [cytosol] + 75.3772 hydron [cytosol] + 75.3732 phosphate [cytosol] + 0.773903 diphosphate(3-) [cytosol]

153. Phosphatidylserine decarboxylase (n-C16:0)
   hydron + Phosphatidylserine (dihexadecanoyl, n-C16:0) => CO2 + 1,2-dihexadecanoyl-sn-glycero-3-phosphoethanolamine zwitterion  (cytosol)
   Genes: KCNLKOCK_03482

154. Phosphatidylserine decarboxylase (n-C16:1)
   hydron + Phosphatidylserine (dihexadec-9-enoyl, n-C16:1) => CO2 + Phosphatidylethanolamine (dihexadec-9enoyl, n-C16:1)  (cytosol)
   Genes: KCNLKOCK_03482

155. Cyclopropane fatty acid synthase (Phosphatidylethanolamine, n-C16:0)
   2 (S)-S-adenosyl-L-methionine + Phosphatidylethanolamine (dihexadec-9enoyl, n-C16:1) => 2 S-adenosyl-L-homocysteine zwitterion + Cyclopropane phosphatidylethanolamine (dihexadec-9,10-cyclo-anoyl, n-C16:0 cyclo) + 2 hydron  (cytosol)
   Genes: KCNLKOCK_01444

156. S-adenosyl-L-methionine:adenine in DNA N6-methyltransferase
   Ecoli_panGEMs__C00821 + (S)-S-adenosyl-L-methionine <=> Ecoli_panGEMs__C03391 + S-adenosyl-L-homocysteine zwitterion  (cytosol)
   Genes: KCNLKOCK_03428

157. Phosphatidylserine decarboxylase (n-C18:0)
   hydron + Phosphatidylserine (dioctadecanoyl, n-C18:0) => CO2 + 1,2-distearoylphosphatidylethanolamine zwitterion  (cytosol)
   Genes: KCNLKOCK_03482

158. FAD reductase
   FAD + hydron + NADPH(4-) => FADH2(2-) + NADP(3-)  (cytosol)
   Genes: KCNLKOCK_00226 and KCNLKOCK_00227

159. Fe-enterobactin reduction (Fe(III)-unloading)
   FADH2(2-) + 2 Fe-enterobactin => 2 enterobactin + FAD + 2 iron(2+) + 2 hydron  (cytosol)

160. SUF [2Fe-2S] Synthesis
   ATP(4-) + FADH2(2-) + 2 iron(2+) + H2O + SufBCD scaffold complex + 2 SufSE with bound sulfur => ADP(3-) + FAD + 7 hydron + phosphate + SufBCD with bound [2Fe-2S] cluster + 2 SufSE sulfur acceptor complex  (cytosol)
   Genes: KCNLKOCK_01421 and KCNLKOCK_01418 and KCNLKOCK_01420 and KCNLKOCK_01419 and KCNLKOCK_01422

161. SUF [2Fe-2S] Transfer
   4 hydron + SufBCD with bound [2Fe-2S] cluster => di-mu-sulfido-diiron(2+) + SufBCD scaffold complex  (cytosol)
   Genes: KCNLKOCK_01419 and KCNLKOCK_01420 and KCNLKOCK_01417 and KCNLKOCK_01418

162. Biotin synthase
   di-mu-sulfido-diiron(2+) + (S)-S-adenosyl-L-methionine + (4R,5S)-dethiobiotin(1-) => [2Fe-1S] desulfurated iron-sulfur cluster + biotinate + 5'-deoxyadenosine + hydron + L-methionine  (cytosol)
   Genes: KCNLKOCK_02576

163. SUF [2Fe-2S] regeneration
   [2Fe-1S] desulfurated iron-sulfur cluster + ATP(4-) + H2O + SufBCD scaffold complex + SufSE with bound sulfur => ADP(3-) + 5 hydron + phosphate + SufBCD with bound [2Fe-2S] cluster + SufSE sulfur acceptor complex  (cytosol)
   Genes: KCNLKOCK_01421 and KCNLKOCK_01422 and KCNLKOCK_01419 and KCNLKOCK_01420 and KCNLKOCK_01418

164. SUF [2Fe-2S] Synthesis II
   ATP(4-) + FADH2(2-) + 2 iron(2+) + H2O + SufBCD with bound [2Fe-2S] cluster + 2 SufSE with bound sulfur => ADP(3-) + FAD + 7 hydron + phosphate + SufBCD with two bound [2Fe-2S] clusters + 2 SufSE sulfur acceptor complex  (cytosol)
   Genes: KCNLKOCK_01421 and KCNLKOCK_01418 and KCNLKOCK_01420 and KCNLKOCK_01419 and KCNLKOCK_01422

165. SUF [4Fe-4S] Reduction
   FADH2(2-) + 2 hydron + SufBCD with two bound [2Fe-2S] clusters => FAD + SufBCD with bound [4Fe-4S] cluster  (cytosol)
   Genes: KCNLKOCK_01419 and KCNLKOCK_01420 and KCNLKOCK_01418

166. SUF [4Fe-4S] Transfer
   4 hydron + SufBCD with bound [4Fe-4S] cluster => tetra-mu3-sulfido-tetrairon(2+) + SufBCD scaffold complex  (cytosol)
   Genes: KCNLKOCK_01419 and KCNLKOCK_01420 and KCNLKOCK_01417 and KCNLKOCK_01418

167. Lipoate synthase
   tetra-mu3-sulfido-tetrairon(2+) + 2 (S)-S-adenosyl-L-methionine + hydron + NAD(1-) + Octanoate (protein bound) => di-mu-sulfido-diiron(2+) + 2 5'-deoxyadenosine + 2 iron(2+) + Lipoate (protein bound) + 2 L-methionine + NADH(2-)  (cytosol)
   Genes: KCNLKOCK_02661

168. ISC [2Fe-2S] Synthesis
   FADH2(2-) + 2 iron(2+) + 2 IscS with bound sulfur + IscU scaffold protein => FAD + 6 hydron + 2 IscS sulfur acceptor protein + IscU with bound [2Fe-2S] cluster  (cytosol)
   Genes: KCNLKOCK_00452 and KCNLKOCK_00453

169. ISC Cysteine desulfuration
   L-cysteine zwitterion + IscS sulfur acceptor protein => L-alanine + IscS with bound sulfur  (cytosol)
   Genes: KCNLKOCK_00452

170. MoaD sulfuration (nadh, assumed)
   IscS with bound sulfur + MoaD Protein with bound AMP + NADH(2-) => adenosine 5'-monophosphate(2-) + IscS sulfur acceptor protein + MoaD Protein with thiocarboxylate + NAD(1-)  (cytosol)
   Genes: KCNLKOCK_02567 and KCNLKOCK_00452

171. Molybdopterin synthase
   Cyclic pyranopterin monophosphate + copper(2+) + 2 MoaD Protein with thiocarboxylate => 5 hydron + 2 MoaD Protein with carboxylate + Molybdopterin  (cytosol)
   Genes: KCNLKOCK_02566 and KCNLKOCK_02567

172. Molybdopterin synthase sulfurylase
   ATP(4-) + hydron + MoaD Protein with carboxylate => MoaD Protein with bound AMP + diphosphate(3-)  (cytosol)
   Genes: KCNLKOCK_02521

173. Molybdopterin adenylyltransferase
   ATP(4-) + hydron + Molybdopterin => Adenylated molybdopterin + diphosphate(3-)  (cytosol)
   Genes: KCNLKOCK_03346

174. Bis-molybdenum cofactor synthase
   Molybdenum cofactor + Adenylated molybdopterin => adenosine 5'-monophosphate(2-) + Bis-molybdenum cofactor + copper(2+)  (cytosol)
   Genes: KCNLKOCK_02520

175. Bis-molybdopterin guanine dinucleotide synthase (single GDP)
   Bis-molybdenum cofactor + GTP(4-) + hydron => Bis-molybdopterin mono-guanine dinucleotide + diphosphate(3-)  (cytosol)
   Genes: KCNLKOCK_03952 or (KCNLKOCK_03952 and KCNLKOCK_03953)

176. Bis-molybdopterin guanine dinucleotide synthase
   Bis-molybdopterin mono-guanine dinucleotide + GTP(4-) + hydron => Bis-molybdopterin guanine dinucleotide + diphosphate(3-)  (cytosol)
   Genes: (KCNLKOCK_03952 and KCNLKOCK_03953) or KCNLKOCK_03952

177. Tungsten bispterin cofactor synthase
   Adenylated molybdopterin + Tungsten binding cofactor => adenosine 5'-monophosphate(2-) + Tungsten bispterin cofactor + copper(2+)  (cytosol)
   Genes: KCNLKOCK_02520

178. Tungsten bispterin guanine dinucleotide synthase (single GDP)
   Tungsten bispterin cofactor + GTP(4-) + hydron => Tungsten bispterin cofactor mono-guanine dinucleotide + diphosphate(3-)  (cytosol)
   Genes: (KCNLKOCK_03952 and KCNLKOCK_03953) or KCNLKOCK_03952

179. Tungsten bispterin guanine dinucleotide synthase
   Tungsten bispterin cofactor mono-guanine dinucleotide + GTP(4-) + hydron => Tungsten bispterin cofactor guanine dinucleotide + diphosphate(3-)  (cytosol)
   Genes: (KCNLKOCK_03952 and KCNLKOCK_03953) or KCNLKOCK_03952

180. Tungsten pterin cofactor synthase
   2 hydron + Adenylated molybdopterin + tungstate => adenosine 5'-monophosphate(2-) + copper(2+) + H2O + Tungsten binding cofactor  (cytosol)
   Genes: KCNLKOCK_02520

181. Molybdenum cofactor synthase
   2 hydron + molybdate + Adenylated molybdopterin => adenosine 5'-monophosphate(2-) + copper(2+) + H2O + Molybdenum cofactor  (cytosol)
   Genes: KCNLKOCK_02520

182. Molybdopterin guanine dinucleotide synthase
   GTP(4-) + hydron + Molybdenum cofactor => Molybdopterin guanine dinucleotide + diphosphate(3-)  (cytosol)
   Genes: (KCNLKOCK_03952 and KCNLKOCK_03953) or KCNLKOCK_03952

183. Molybdopterin cytidine dinucleotide synthase
   CTP(4-) + hydron + Molybdenum cofactor => Molybdopterin cytosine dinucleotide + diphosphate(3-)  (cytosol)
   Genes: GAP

184. Enoyl-[acyl-carrier-protein] reductase (NADH) (n-C14:0)
   hydron + NADH(2-) + Trans-Tetradec-2-enoyl-[acyl-carrier protein] => Myristoyl-ACP (n-C14:0ACP) + NAD(1-)  (cytosol)
   Genes: KCNLKOCK_01894

185. Endotoxin Synthesis (myristoyl transferase)
   KDO(2)-lipid IV(A) with palmitoleoyl + Myristoyl-ACP (n-C14:0ACP) => Acyl carrier protein + Cold adapted KDO(2)-lipid (A)  (cytosol)
   Genes: KCNLKOCK_01254

186. Glycerol-3-phosphate acyltransferase (C14:0)
   sn-glycerol 3-phosphate(2-) + Myristoyl-ACP (n-C14:0ACP) => 1-tetradecanoyl-sn-glycerol 3-phosphate + Acyl carrier protein  (cytosol)
   Genes: KCNLKOCK_02105 and KCNLKOCK_03677

187. 1-tetradecanoyl-sn-glycerol 3-phosphate O-acyltransferase (n-C14:0)
   1-tetradecanoyl-sn-glycerol 3-phosphate + Myristoyl-ACP (n-C14:0ACP) => Acyl carrier protein + 1,2-dimyrsitoylphosphatidate(2-)  (cytosol)
   Genes: KCNLKOCK_04873

188. 3-oxoacyl-[acyl-carrier-protein] synthase (n-C16:0)
   hydron + Malonyl-[acyl-carrier protein] + Myristoyl-ACP (n-C14:0ACP) => 3-Oxohexadecanoyl-[acyl-carrier protein] + Acyl carrier protein + CO2  (cytosol)
   Genes: KCNLKOCK_00649 or KCNLKOCK_02104

189. Fatty-acyl-ACP hydrolase
   H2O + Myristoyl-ACP (n-C14:0ACP) => Acyl carrier protein + hydron + tetradecanoate  (cytosol)
   Genes: KCNLKOCK_03010

190. Enoyl-[acyl-carrier-protein] reductase (NADPH) (n-C16:1)
   hydron + NADPH(4-) + Trans-3-cis-9-palmitoleoyl-[acyl-carrier protein] => Cis-hexadec-9-enoyl-[acyl-carrier protein] (n-C16:1) + NADP(3-)  (cytosol)
   Genes: KCNLKOCK_01894

191. Glycerol-3-phosphate acyltransferase (C16:1)
   sn-glycerol 3-phosphate(2-) + Cis-hexadec-9-enoyl-[acyl-carrier protein] (n-C16:1) => 1-hexadec-9-enoyl-sn-glycerol 3-phosphate + Acyl carrier protein  (cytosol)
   Genes: KCNLKOCK_02105 and KCNLKOCK_03677

192. 1-hexadec-7-enoyl-sn-glycerol 3-phosphate O-acyltransferase (n-C16:1)
   1-hexadec-9-enoyl-sn-glycerol 3-phosphate + Cis-hexadec-9-enoyl-[acyl-carrier protein] (n-C16:1) => Acyl carrier protein + 1,2-dihexadec-9-enoyl-sn-glycerol 3-phosphate  (cytosol)
   Genes: KCNLKOCK_04873

193. Fatty-acyl-ACP hydrolase
   H2O + Cis-hexadec-9-enoyl-[acyl-carrier protein] (n-C16:1) => Acyl carrier protein + hydron + palmitoleate  (cytosol)
   Genes: KCNLKOCK_03010

194. 3-oxoacyl-[acyl-carrier-protein] synthase (n-C14:0)
   Dodecanoyl-ACP (n-C12:0ACP) + hydron + Malonyl-[acyl-carrier protein] => 3-Oxotetradecanoyl-[acyl-carrier protein] + Acyl carrier protein + CO2  (cytosol)
   Genes: KCNLKOCK_00649 or KCNLKOCK_02104

195. Enoyl-[acyl-carrier-protein] reductase (NADPH) (n-C10:0)
   hydron + NADPH(4-) + Trans-Dec-2-enoyl-[acyl-carrier protein] => Decanoyl-ACP (n-C10:0ACP) + NADP(3-)  (cytosol)
   Genes: KCNLKOCK_01894

196. Fatty-acyl-ACP hydrolase
   Decanoyl-ACP (n-C10:0ACP) + H2O => Acyl carrier protein + decanoate + hydron  (cytosol)
   Genes: KCNLKOCK_03010

197. Enoyl-[acyl-carrier-protein] reductase (NADH) (n-C12:1)
   hydron + NADH(2-) + Trans-3-cis-5-dodecenoyl-[acyl-carrier protein] => Cis-dodec-5-enoyl-[acyl-carrier protein] (n-C12:1) + NAD(1-)  (cytosol)
   Genes: KCNLKOCK_01894

198. Sirohydrochlorin dehydrogenase (NAD)
   precorrin-2(7-) + NAD(1-) => hydron + NADH(2-) + Sirohydrochlorin  (cytosol)
   Genes: KCNLKOCK_04529

199. Phosphatidylserine decarboxylase (n-C14:1)
   hydron + Phosphatidylserine (ditetradec-7-enoyl, n-C14:1) => CO2 + Phosphatidylethanolamine (ditetradec-7-enoyl, n-C14:1)  (cytosol)
   Genes: KCNLKOCK_03482

200. Enoyl-[acyl-carrier-protein] reductase (NADH) (n-C10:0)
   hydron + NADH(2-) + Trans-Dec-2-enoyl-[acyl-carrier protein] => Decanoyl-ACP (n-C10:0ACP) + NAD(1-)  (cytosol)
   Genes: KCNLKOCK_01894

201. 4-amino-2-methyl-5-phosphomethylpyrimidine synthetase
   5-amino-1-(5-phospho-D-ribosyl)imidazole + H2O + NAD(1-) => 4-amino-2-methyl-5-phosphonatooxymethylpyrimidine(2-) + 2 formate + 3 hydron + NADH(2-)  (cytosol)
   Genes: KCNLKOCK_03792

202. Enoyl-[acyl-carrier-protein] reductase (NADH) (n-C12:0)
   hydron + NADH(2-) + Trans-Dodec-2-enoyl-[acyl-carrier protein] => Dodecanoyl-ACP (n-C12:0ACP) + NAD(1-)  (cytosol)
   Genes: KCNLKOCK_01894

203. Glycerol-3-phosphate acyltransferase (C12:0)
   Dodecanoyl-ACP (n-C12:0ACP) + sn-glycerol 3-phosphate(2-) => 1-lauroyl-sn-glycerol 3-phosphate(2-) + Acyl carrier protein  (cytosol)
   Genes: KCNLKOCK_02105 and KCNLKOCK_03677

204. Fatty-acyl-ACP hydrolase
   Dodecanoyl-ACP (n-C12:0ACP) + H2O => Acyl carrier protein + dodecanoate + hydron  (cytosol)
   Genes: KCNLKOCK_03010

205. 2-acyl-glycerophospho-ethanolamine acyltransferase (n-C12:0)
   2-Acyl-sn-glycero-3-phosphoethanolamine (n-C12:0) + ATP(4-) + dodecanoate => adenosine 5'-monophosphate(2-) + Phosphatidylethanolamine (didodecanoyl, n-C12:0) + diphosphate(3-)  (cytosol)
   Genes: KCNLKOCK_00154

206. 2-acyl-glycerophospho-glycerol acyltransferase (n-C12:0)
   2-Acyl-sn-glycero-3-phosphoglycerol (n-C12:0) + ATP(4-) + dodecanoate => adenosine 5'-monophosphate(2-) + Phosphatidylglycerol (didodecanoyl, n-C12:0) + diphosphate(3-)  (cytosol)
   Genes: KCNLKOCK_00154

207. Enoyl-[acyl-carrier-protein] reductase (NADH) (n-C16:0)
   hydron + NADH(2-) + Trans-Hexadec-2-enoyl-[acyl-carrier protein] => NAD(1-) + Palmitoyl-ACP (n-C16:0ACP)  (cytosol)
   Genes: KCNLKOCK_01894

208. Fatty-acyl-ACP hydrolase
   H2O + Palmitoyl-ACP (n-C16:0ACP) => Acyl carrier protein + hydron + hexadecanoate  (cytosol)
   Genes: KCNLKOCK_03010

209. Enoyl-[acyl-carrier-protein] reductase (NADPH) (n-C14:0)
   hydron + NADPH(4-) + Trans-Tetradec-2-enoyl-[acyl-carrier protein] => Myristoyl-ACP (n-C14:0ACP) + NADP(3-)  (cytosol)
   Genes: KCNLKOCK_01894

210. Acyl-(acyl carrier protein):phosphate acyltransferase (C14:0)
   hydron + Myristoyl-ACP (n-C14:0ACP) + phosphate => Acyl carrier protein + Tetradecanoyl-phosphate (n-C14:0)  (cytosol)
   Genes: KCNLKOCK_02105 and KCNLKOCK_02109

211. Acyl-phosphate:glycerol-3-phosphate acyltransferase (C14:0)
   sn-glycerol 3-phosphate(2-) + Tetradecanoyl-phosphate (n-C14:0) => 1-tetradecanoyl-sn-glycerol 3-phosphate + hydron + phosphate  (cytosol)
   Genes: KCNLKOCK_04836

212. Phosphatidylserine decarboxylase (n-C12:0)
   hydron + Phosphatidylserine (didodecanoyl, n-C12:0) => CO2 + Phosphatidylethanolamine (didodecanoyl, n-C12:0)  (cytosol)
   Genes: KCNLKOCK_03482

213. Enoyl-[acyl-carrier-protein] reductase (NADH) (n-C4:0)
   But-2-enoyl-[acyl-carrier protein] + hydron + NADH(2-) => Butyryl-ACP (n-C4:0ACP) + NAD(1-)  (cytosol)
   Genes: KCNLKOCK_01894

214. Gamma-hydroxybutyrate dehydrogenase (NADH)
   hydron + NADH(2-) + 4-oxobutanoate <=> Gamma-hydroxybutyrate + NAD(1-)  (cytosol)
   Genes: KCNLKOCK_03924

215. glyceraldehyde-3-phosphate dehydrogenase
   glyceraldehyde 3-phosphate(2-) + NAD(1-) + phosphate <=> 3-phosphonato-D-glyceroyl phosphate(4-) + hydron + NADH(2-)  (cytosol)
   Genes: KCNLKOCK_01345

216. Phosphatidylserine decarboxylase (n-C18:1)
   hydron + Phosphatidylserine (dioctadec-11-enoyl, n-C18:1) => CO2 + Phosphatidylethanolamine (dioctadec-11-enoyl, n-C18:1)  (cytosol)
   Genes: KCNLKOCK_03482

217. Cyclopropane fatty acid synthase (Phosphatidylethanolamine, n-C18:0)
   2 (S)-S-adenosyl-L-methionine + Phosphatidylethanolamine (dioctadec-11-enoyl, n-C18:1) => 2 S-adenosyl-L-homocysteine zwitterion + Cyclopropane phosphatidylethanolamine (dioctadec-11,12-cyclo-anoyl, n-C18:0 cyclo) + 2 hydron  (cytosol)
   Genes: KCNLKOCK_01444

218. Enoyl-[acyl-carrier-protein] reductase (NADH) (n-C6:0)
   hydron + NADH(2-) + Trans-Hex-2-enoyl-[acyl-carrier protein] => Hexanoyl-ACP (n-C6:0ACP) + NAD(1-)  (cytosol)
   Genes: KCNLKOCK_01894

219. 2-dehydro-3-deoxy-D-gluconate:NAD+ 5-oxidoreductase
   2-dehydro-3-deoxy-D-gluconate + NAD(1-) => Ecoli_panGEMs__C04349 + hydron + NADH(2-)  (cytosol)
   Genes: KCNLKOCK_03558

220. Enoyl-[acyl-carrier-protein] reductase (NADH) (n-C8:0)
   hydron + NADH(2-) + Trans-Oct-2-enoyl-[acyl-carrier protein] => NAD(1-) + Octanoyl-ACP (n-C8:0ACP)  (cytosol)
   Genes: KCNLKOCK_01894

221. Lipoyl(octanoyl) transferase
   hydron + Octanoyl-ACP (n-C8:0ACP) => Acyl carrier protein + Octanoate (protein bound)  (cytosol)
   Genes: KCNLKOCK_02663

222. NADH peroxidase, EC 1.11.1.1
   hydrogen peroxide + hydron + NADH(2-) => 2 H2O + NAD(1-)  (cytosol)
   Genes: KCNLKOCK_02813 and KCNLKOCK_02814

223. Pyruvate synthase
   coenzyme A(4-) + 2 Flavodoxin semi oxidized + pyruvate <=> acetyl-CoA(4-) + CO2 + 2 Flavodoxin reduced + hydron  (cytosol)
   Genes: (KCNLKOCK_01314 and KCNLKOCK_02715) or (KCNLKOCK_01314 and KCNLKOCK_00114)

224. 2C-methyl-D-erythritol 2,4 cyclodiphosphate dehydratase
   2-C-methyl-D-erythritol 2,4-cyclic diphosphate(2-) + 2 Flavodoxin reduced + hydron => 2 Flavodoxin semi oxidized + (2E)-4-hydroxy-3-methylbut-2-enyl diphosphate(3-) + H2O  (cytosol)
   Genes: (KCNLKOCK_00467 and KCNLKOCK_00114) or (KCNLKOCK_00467 and KCNLKOCK_02715)

225. Flavodoxin reductase (NADPH)
   2 Flavodoxin semi oxidized + NADPH(4-) => 2 Flavodoxin reduced + hydron + NADP(3-)  (cytosol)
   Genes: (KCNLKOCK_03871 and KCNLKOCK_00114) or (KCNLKOCK_03871 and KCNLKOCK_02715)

226. Ribonucleoside-triphosphate reductase (ATP) (flavodoxin)
   ATP(4-) + 2 Flavodoxin reduced + 2 hydron => dATP(4-) + 2 Flavodoxin semi oxidized + H2O  (cytosol)
   Genes: (KCNLKOCK_03871 and KCNLKOCK_02715 and KCNLKOCK_03590 and KCNLKOCK_03589) or (KCNLKOCK_03871 and KCNLKOCK_00114 and KCNLKOCK_03590 and KCNLKOCK_03589) or (KCNLKOCK_02715 and KCNLKOCK_03590) or (KCNLKOCK_00114 and KCNLKOCK_03590)

227. Ribonucleoside-triphosphate reductase (GTP) (flavodoxin)
   2 Flavodoxin reduced + GTP(4-) + 2 hydron => dGTP(4-) + 2 Flavodoxin semi oxidized + H2O  (cytosol)
   Genes: (KCNLKOCK_03871 and KCNLKOCK_00114 and KCNLKOCK_03590 and KCNLKOCK_03589) or (KCNLKOCK_00114 and KCNLKOCK_03590) or (KCNLKOCK_03871 and KCNLKOCK_02715 and KCNLKOCK_03590 and KCNLKOCK_03589) or (KCNLKOCK_02715 and KCNLKOCK_03590)

228. Ribonucleoside-triphosphate reductase (CTP) (flavodoxin)
   CTP(4-) + 2 Flavodoxin reduced + 2 hydron => dCTP(4-) + 2 Flavodoxin semi oxidized + H2O  (cytosol)
   Genes: (KCNLKOCK_03871 and KCNLKOCK_02715 and KCNLKOCK_03590 and KCNLKOCK_03589) or (KCNLKOCK_03871 and KCNLKOCK_00114 and KCNLKOCK_03590 and KCNLKOCK_03589) or (KCNLKOCK_00114 and KCNLKOCK_03590) or (KCNLKOCK_02715 and KCNLKOCK_03590)

229. Ribonucleoside-triphosphate reductase (UTP) (flavodoxin)
   2 Flavodoxin reduced + 2 hydron + UTP(4-) => dUTP(4-) + 2 Flavodoxin semi oxidized + H2O  (cytosol)
   Genes: (KCNLKOCK_03871 and KCNLKOCK_02715 and KCNLKOCK_03590 and KCNLKOCK_03589) or (KCNLKOCK_03871 and KCNLKOCK_00114 and KCNLKOCK_03590 and KCNLKOCK_03589) or (KCNLKOCK_02715 and KCNLKOCK_03590) or (KCNLKOCK_00114 and KCNLKOCK_03590)

230. 3-Oxo-glutaryl-[ACP] methyl ester synthase
   hydron + Malonyl-[acyl-carrier protein] + malonyl-CoA methyl ester(4-) => CO2 + coenzyme A(4-) + 3-Oxo-glutaryl-[acyl-carrier protein] methyl ester  (cytosol)
   Genes: KCNLKOCK_02108

231. 3-Oxo-glutaryl-[ACP] methyl ester reductase
   hydron + NADPH(4-) + 3-Oxo-glutaryl-[acyl-carrier protein] methyl ester => 3-Hydroxyglutaryl-[acyl-carrier protein] methyl ester + NADP(3-)  (cytosol)
   Genes: KCNLKOCK_02106

232. 3-Oxo-glutaryl-[ACP] methyl ester dehydratase
   3-Hydroxyglutaryl-[acyl-carrier protein] methyl ester => Enoylglutaryl-[acyl-carrier protein] methyl ester + H2O  (cytosol)
   Genes: KCNLKOCK_03185

233. Enoylglutaryl-[ACP] methyl ester reductase
   Enoylglutaryl-[acyl-carrier protein] methyl ester + hydron + NADPH(4-) => Glutaryl-[acyl-carrier protein] methyl ester + NADP(3-)  (cytosol)
   Genes: KCNLKOCK_01894

234. 3-Oxo-pimeloyl-[ACP] methyl ester synthase
   Glutaryl-[acyl-carrier protein] methyl ester + hydron + Malonyl-[acyl-carrier protein] => Acyl carrier protein + CO2 + 3-Oxo-pimeloyl-[acyl-carrier protein] methyl ester  (cytosol)
   Genes: KCNLKOCK_00649

235. 3-Oxo-pimeloyl-[ACP] methyl ester reductase
   hydron + NADPH(4-) + 3-Oxo-pimeloyl-[acyl-carrier protein] methyl ester => 3-Hydroxypimeloyl-[acyl-carrier protein] methyl ester + NADP(3-)  (cytosol)
   Genes: KCNLKOCK_02106

236. 3-Oxo-pimeloyl-[ACP] methyl ester dehydratase
   3-Hydroxypimeloyl-[acyl-carrier protein] methyl ester => Enoylpimeloyl-[acyl-carrier protein] methyl ester + H2O  (cytosol)
   Genes: KCNLKOCK_03185

237. Enoylpimeloyl-[ACP] methyl ester reductase
   Enoylpimeloyl-[acyl-carrier protein] methyl ester + hydron + NADPH(4-) => NADP(3-) + Pimeloyl-[acyl-carrier protein] methyl ester  (cytosol)
   Genes: KCNLKOCK_01894

238. Pimeloyl-[ACP] methyl ester esterase
   H2O + Pimeloyl-[acyl-carrier protein] methyl ester => methanol + Pimeloyl-[acyl-carrier protein]  (cytosol)
   Genes: KCNLKOCK_04481

239. 8-amino-7-oxononanoate synthase
   L-alanine + Pimeloyl-[acyl-carrier protein] => (8S)-8-amino-7-oxononanoic acid zwitterion + Acyl carrier protein + CO2  (cytosol)
   Genes: KCNLKOCK_02575

240. 3-hydroxy-2,4-pentadione 5-phosphate thiolase
   coenzyme A(4-) + 3-hydroxy-5-phosphonooxypentane-2,4-dione => acetyl-CoA(4-) + glycerone phosphate(2-)  (cytosol)
   Genes: KCNLKOCK_01568

241. DTDP-4-amino-4,6-dideoxy-D-glucose acetyltransferase
   acetyl-CoA(4-) + DTDP-4-amino-4,6-dideoxy-D-galactose => coenzyme A(4-) + DTDP-4-acetamido-4,6-dideoxy-D-galactose + hydron  (cytosol)
   Genes: KCNLKOCK_04024

242. DTDP-N-4-acetamido-4,6-dideoxy-D-galactose transferase
   DTDP-4-acetamido-4,6-dideoxy-D-galactose + beta-D-ManNAcA-(1->4)-alpha-D-GlcNAc-1-diphospho-ditrans,polycis-undecaprenol(3-) => dTDP(3-) + hydron + alpha-D-FucNAc4-(1->4)-beta-D-ManNAcA-(1->4)-D-GlcNAc-undecaprenyl diphosphate(3-)  (cytosol)
   Genes: KCNLKOCK_04021

243. Acyl-(acyl carrier protein):phosphate acyltransferase (C14:1)
   hydron + phosphate + Cis-tetradec-7-enoyl-[acyl-carrier protein] (n-C14:1) => Acyl carrier protein + Tetradecanoyl-phosphate (n-C14:1)  (cytosol)
   Genes: KCNLKOCK_02105 and KCNLKOCK_02109

244. Acyl-phosphate:glycerol-3-phosphate acyltransferase (C14:1)
   sn-glycerol 3-phosphate(2-) + Tetradecanoyl-phosphate (n-C14:1) => 1-tetradec-7-enoyl-sn-glycerol 3-phosphate + hydron + phosphate  (cytosol)
   Genes: KCNLKOCK_04836

245. Acyl-(acyl carrier protein):phosphate acyltransferase (C16:1)
   hydron + Cis-hexadec-9-enoyl-[acyl-carrier protein] (n-C16:1) + phosphate => Acyl carrier protein + Hexadecanoyl-phosphate (n-C16:1)  (cytosol)
   Genes: KCNLKOCK_02105 and KCNLKOCK_02109

246. Acyl-phosphate:glycerol-3-phosphate acyltransferase (C16:1)
   sn-glycerol 3-phosphate(2-) + Hexadecanoyl-phosphate (n-C16:1) => 1-hexadec-9-enoyl-sn-glycerol 3-phosphate + hydron + phosphate  (cytosol)
   Genes: KCNLKOCK_04836

247. ISC [4Fe-4S] Reduction
   FADH2(2-) + 2 hydron + IscU with two bound [2Fe-2S] clusters => FAD + IscU with bound [4Fe-4S] cluster  (cytosol)
   Genes: KCNLKOCK_00453

248. ISC [4Fe-4S] Transfer
   4 hydron + IscU with bound [4Fe-4S] cluster => tetra-mu3-sulfido-tetrairon(2+) + IscU scaffold protein  (cytosol)
   Genes: KCNLKOCK_00453 and KCNLKOCK_00454

249. Iron-sulfur cluster damage (peroxide, spontaneous)
   2 tetra-mu3-sulfido-tetrairon(2+) + hydrogen peroxide + 2 hydron => 2 [3Fe-4S] damaged iron-sulfur cluster + 2 iron(3+) + 2 H2O  (cytosol)
   Genes: none (spontaneous)

250. Iron-sulfur cluster repair
   [3Fe-4S] damaged iron-sulfur cluster + iron(2+) => tetra-mu3-sulfido-tetrairon(2+)  (cytosol)
   Genes: KCNLKOCK_03563

251. Iron-sulfur cluster damage (nitrous oxide, spontaneous)
   2 tetra-mu3-sulfido-tetrairon(2+) + 2 hydron + 2 nitric oxide => 2 [3Fe-4S] damaged iron-sulfur cluster + 2 iron(3+) + H2O + dinitrogen oxide  (cytosol)
   Genes: none (spontaneous)

252. ISC [2Fe-2S] regeneration
   [2Fe-1S] desulfurated iron-sulfur cluster + IscS with bound sulfur + IscU scaffold protein => 4 hydron + IscS sulfur acceptor protein + IscU with bound [2Fe-2S] cluster  (cytosol)
   Genes: KCNLKOCK_00453 and KCNLKOCK_00452

253. ISC [2Fe-2S] Transfer
   4 hydron + IscU with bound [2Fe-2S] cluster => di-mu-sulfido-diiron(2+) + IscU scaffold protein  (cytosol)
   Genes: KCNLKOCK_00453 and KCNLKOCK_00454

254. ISC [2Fe-2S] Synthesis II
   FADH2(2-) + 2 iron(2+) + 2 IscS with bound sulfur + IscU with bound [2Fe-2S] cluster => FAD + 6 hydron + 2 IscS sulfur acceptor protein + IscU with two bound [2Fe-2S] clusters  (cytosol)
   Genes: KCNLKOCK_00452 and KCNLKOCK_00453

255. Aminomethyltransferase
   (6S)-5-formyltetrahydrofolate(2-) + hydron => H2O + (6R)-5,10-methenyltetrahydrofolate  (cytosol)
   Genes: KCNLKOCK_00098

256. Acyl-(acyl carrier protein):phosphate acyltransferase (C12:0)
   Dodecanoyl-ACP (n-C12:0ACP) + hydron + phosphate => Acyl carrier protein + Dodecanoly-phosphate (n-C12:0)  (cytosol)
   Genes: KCNLKOCK_02105 and KCNLKOCK_02109

257. Acyl-phosphate:glycerol-3-phosphate acyltransferase (C12:0)
   Dodecanoly-phosphate (n-C12:0) + sn-glycerol 3-phosphate(2-) => 1-lauroyl-sn-glycerol 3-phosphate(2-) + hydron + phosphate  (cytosol)
   Genes: KCNLKOCK_04836

258. Acyl-(acyl carrier protein):phosphate acyltransferase (C16:0)
   hydron + Palmitoyl-ACP (n-C16:0ACP) + phosphate => Acyl carrier protein + Hexadecanoyl-phosphate (n-C16:0)  (cytosol)
   Genes: KCNLKOCK_02105 and KCNLKOCK_02109

259. Acylphosphatase (C16:0)
   H2O + Hexadecanoyl-phosphate (n-C16:0) => 2 hydron + hexadecanoate + phosphate  (cytosol)
   Genes: KCNLKOCK_02310

260. Dihydropteridine reductase
   6,7-Dihydropteridine + 3 hydron + NADPH(4-) => NADP(3-) + 5,6,7,8-tetrahydropteridine  (cytosol)
   Genes: KCNLKOCK_02859

261. Dihydropteridine reductase (NADH)
   6,7-Dihydropteridine + 3 hydron + NADH(2-) => NAD(1-) + 5,6,7,8-tetrahydropteridine  (cytosol)
   Genes: KCNLKOCK_02859

262. Thiazole phosphate synthesis
   ATP(4-) + dehydroglycinate + 1-deoxy-D-xylulose 5-phosphate(2-) + hydron + IscS with bound sulfur + NADPH(4-) => 4-methyl-5-(2-phosphonatooxyethyl)thiazole(2-) + adenosine 5'-monophosphate(2-) + CO2 + 2 H2O + IscS sulfur acceptor protein + NADP(3-) + diphosphate(3-)  (cytosol)
   Genes: KCNLKOCK_02991 and KCNLKOCK_03797 and KCNLKOCK_00452 and KCNLKOCK_03794 and KCNLKOCK_03795

263. Octanoate non-lipoylated apo domain ligase
   ATP(4-) + hydron + octanoate => adenosine 5'-monophosphate(2-) + Octanoate (protein bound) + diphosphate(3-)  (cytosol)
   Genes: KCNLKOCK_03372

264. ATP:L-threonyl,HCO3- adenylyltransferase
   ATP(4-) + hydron + Ecoli_panGEMs__h2co3 + L-threonine zwitterion => Ecoli_panGEMs__C20641 + H2O + diphosphate(3-)  (cytosol)
   Genes: KCNLKOCK_04602

265. L-threonylcarbamoyladenylate:adenine37 in tRNA N6-L-threonylcarbamoyltransferase
   Ecoli_panGEMs__C17324 + Ecoli_panGEMs__C20641 => Ecoli_panGEMs__C20751 + adenosine 5'-monophosphate(2-)  (cytosol)
   Genes: KCNLKOCK_04831

266. trimethylamine:cytochrome c oxidoreductase
   2 Ecoli_panGEMs__ficytc + H2O + trimethylammonium <=> 2 Ecoli_panGEMs__focytcc553 + 2 hydron + trimethylamine N-oxide  (cytosol)
   Genes: KCNLKOCK_02280

267. ferrocytochrome-c:hydrogen-peroxide oxidoreductase
   2 Ecoli_panGEMs__focytcc553 + Ecoli_panGEMs__h2o2 => 2 Ecoli_panGEMs__ficytc + 2 H2O  (cytosol)
   Genes: KCNLKOCK_04317

268. 2-acyl-glycerophospho-glycerol acyltransferase (n-C16:0)
   2-Acyl-sn-glycero-3-phosphoglycerol (n-C16:0) + ATP(4-) + hexadecanoate => adenosine 5'-monophosphate(2-) + Phosphatidylglycerol (dihexadecanoyl, n-C16:0) + diphosphate(3-)  (cytosol)
   Genes: KCNLKOCK_00154

269. Lysophospholipase L2 (acyltransferase, 2-acyl-glycerophosphoglycerol, n-C16:0)
   2-Acyl-sn-glycero-3-phosphoglycerol (n-C16:0) + Phosphatidylglycerol (dihexadecanoyl, n-C16:0) => Acyl phosphatidylglycerol (n-C16:0) + sn-glycero-3-phosphoglycerol(1-)  (cytosol)
   Genes: KCNLKOCK_03982

270. Lysophospholipase L2 (acyltransferase, 2-acyl-glycerophosphoethanolamine, n-C16:0)
   2-hexadecanoyl-sn-glycero-3-phosphoethanolamine zwitterion + Phosphatidylglycerol (dihexadecanoyl, n-C16:0) => Acyl phosphatidylglycerol (n-C16:0) + glycerophosphatidylethanolamine  (cytosol)
   Genes: KCNLKOCK_03982

271. Acyl-phosphate:glycerol-3-phosphate acyltransferase (C16:0)
   sn-glycerol 3-phosphate(2-) + Hexadecanoyl-phosphate (n-C16:0) => 1-palmitoyl-sn-glycerol 3-phosphate(2-) + hydron + phosphate  (cytosol)
   Genes: KCNLKOCK_04836

272. Acylphosphatase (C12:0)
   Dodecanoly-phosphate (n-C12:0) + H2O => dodecanoate + 2 hydron + phosphate  (cytosol)
   Genes: KCNLKOCK_02310

273. Acylphosphatase (C16:1)
   H2O + Hexadecanoyl-phosphate (n-C16:1) => 2 hydron + palmitoleate + phosphate  (cytosol)
   Genes: KCNLKOCK_02310

274. 2-acyl-glycerophospho-ethanolamine acyltransferase (n-C16:1)
   2-Acyl-sn-glycero-3-phosphoethanolamine (n-C16:1) + ATP(4-) + palmitoleate => adenosine 5'-monophosphate(2-) + Phosphatidylethanolamine (dihexadec-9enoyl, n-C16:1) + diphosphate(3-)  (cytosol)
   Genes: KCNLKOCK_00154

275. 2-acyl-glycerophospho-glycerol acyltransferase (n-C16:1)
   2-Acyl-sn-glycero-3-phosphoglycerol (n-C16:1) + ATP(4-) + palmitoleate => adenosine 5'-monophosphate(2-) + Phosphatidylglycerol (dihexadec-9-enoyl, n-C16:1) + diphosphate(3-)  (cytosol)
   Genes: KCNLKOCK_00154

276. Lysophospholipase L2 (acyltransferase, 2-acyl-glycerophosphoglycerol, n-C16:1)
   2-Acyl-sn-glycero-3-phosphoglycerol (n-C16:1) + Phosphatidylglycerol (dihexadec-9-enoyl, n-C16:1) => Acyl phosphatidylglycerol (n-C16:1) + sn-glycero-3-phosphoglycerol(1-)  (cytosol)
   Genes: KCNLKOCK_03982

277. Cyclopropane fatty acid synthase (Phosphatidylglycerol, n-C16:0)
   2 (S)-S-adenosyl-L-methionine + Phosphatidylglycerol (dihexadec-9-enoyl, n-C16:1) => 2 S-adenosyl-L-homocysteine zwitterion + Cyclopropane phosphatidylglycerol (dihexadec-9,10-cyclo-anoyl, n-C16:0 cyclo) + 2 hydron  (cytosol)
   Genes: KCNLKOCK_01444

278. Lysophospholipase L2 (acyltransferase, 2-acyl-glycerophosphoethanolamine, n-C16:1)
   2-Acyl-sn-glycero-3-phosphoethanolamine (n-C16:1) + Phosphatidylglycerol (dihexadec-9-enoyl, n-C16:1) => Acyl phosphatidylglycerol (n-C16:1) + glycerophosphatidylethanolamine  (cytosol)
   Genes: KCNLKOCK_03982

279. Acylphosphatase (C14:1)
   H2O + Tetradecanoyl-phosphate (n-C14:1) => 2 hydron + phosphate + myristoleate  (cytosol)
   Genes: KCNLKOCK_02310

280. 2-acyl-glycerophospho-ethanolamine acyltransferase (n-C14:1)
   2-Acyl-sn-glycero-3-phosphoethanolamine (n-C14:1) + ATP(4-) + myristoleate => adenosine 5'-monophosphate(2-) + Phosphatidylethanolamine (ditetradec-7-enoyl, n-C14:1) + diphosphate(3-)  (cytosol)
   Genes: KCNLKOCK_00154

281. 2-acyl-glycerophospho-glycerol acyltransferase (n-C14:1)
   2-Acyl-sn-glycero-3-phosphoglycerol (n-C14:1) + ATP(4-) + myristoleate => adenosine 5'-monophosphate(2-) + Phosphatidylglycerol (ditetradec-7-enoyl, n-C14:1) + diphosphate(3-)  (cytosol)
   Genes: KCNLKOCK_00154

282. Lysophospholipase L2 (acyltransferase, 2-acyl-glycerophosphoglycerol, n-C14:1)
   2-Acyl-sn-glycero-3-phosphoglycerol (n-C14:1) + Phosphatidylglycerol (ditetradec-7-enoyl, n-C14:1) => Acyl phosphatidylglycerol (n-C14:1) + sn-glycero-3-phosphoglycerol(1-)  (cytosol)
   Genes: KCNLKOCK_03982